# Biosynthesis of cofactors - Aeromonas mytilicola subsp. aquatica
KEGG pathway amyq01240
Organism: Aeromonas mytilicola subsp. aquatica (Prokaryotes > Bacteria > other Gammaproteobacteria > Aeromonas)
Projected from a reference pathway through KEGG orthologs, so not all of it need apply to this organism.
Only part of this genome's gene assignments is listed here.
Class: Pathway map

Heme biosynthesis, plants and bacteria, glutamate => heme (module M00121, complete in this genome)
1) L-Glutamate => L-Glutamyl-tRNA(Glu). tRNA(Glu) + L-Glutamate + ATP <=> L-Glutamyl-tRNA(Glu) + Diphosphate + AMP (R05578, EC 6.1.1.17). Catalysed by glutamyl-tRNA synthetase: gltX (ACFWHB_16890).
2) L-Glutamyl-tRNA(Glu) => (S)-4-Amino-5-oxopentanoate. L-Glutamyl-tRNA(Glu) + NADPH + H+ <=> (S)-4-Amino-5-oxopentanoate + tRNA(Glu) + NADP+ (R04109, EC 1.2.1.70). Catalysed by glutamyl-tRNA reductase: hemA (ACFWHB_15595).
3) (S)-4-Amino-5-oxopentanoate => 5-Aminolevulinate. Reaction R02272.
4) 5-Aminolevulinate => Porphobilinogen. 2 5-Aminolevulinate <=> Porphobilinogen + 2 H2O (R00036, EC 4.2.1.24). Catalysed by porphobilinogen synthase: hemB (ACFWHB_21155).
5) Porphobilinogen => Hydroxymethylbilane. 4 Porphobilinogen + H2O <=> Hydroxymethylbilane + 4 Ammonia (R00084, EC 2.5.1.61). Catalysed by hydroxymethylbilane synthase: hemC (ACFWHB_19465).
6) Hydroxymethylbilane => Uroporphyrinogen III. Reaction R03165.
7) Uroporphyrinogen III => Coproporphyrinogen III. Uroporphyrinogen III <=> Coproporphyrinogen III + 4 CO2 (R03197, EC 4.1.1.37). Catalysed by uroporphyrinogen decarboxylase: hemE (ACFWHB_03375).
8) Coproporphyrinogen III => Protoporphyrinogen IX. Coproporphyrinogen III + Oxygen <=> Protoporphyrinogen IX + 2 CO2 + 2 H2O (R03220, EC 1.3.3.3). Catalysed by coproporphyrinogen III oxidase: hemF (ACFWHB_00950). Alternatively: Coproporphyrinogen III + 2 S-Adenosyl-L-methionine <=> Protoporphyrinogen IX + 2 CO2 + 2 L-Methionine + 2 5'-Deoxyadenosine (R06895, EC 1.3.98.3). Catalysed by oxygen-independent coproporphyrinogen III oxidase: hemN (ACFWHB_00980).
9) Protoporphyrinogen IX => Protoporphyrin. Protoporphyrinogen IX + 3 Quinone <=> Protoporphyrin + 3 Hydroquinone (R09489, EC 1.3.5.3). Catalysed by menaquinone-dependent protoporphyrinogen oxidase: hemG (ACFWHB_20855).
10) Protoporphyrin => Heme. Protoporphyrin + Fe2+ <=> Heme + 2 H+ (R00310, EC 4.98.1.1). Catalysed by protoporphyrin/coproporphyrin ferrochelatase: hemH (ACFWHB_12950).

Thiamine biosynthesis, prokaryotes, AIR (+ DXP/tyrosine) => TMP/TPP (module M00127, complete in this genome)
1) Sulfur-carrier protein => Adenylyl-[sulfur-carrier protein]. Reaction R07459.
2) Adenylyl-[sulfur-carrier protein] => Thiocarboxy-[sulfur-carrier protein]. [Enzyme]-S-sulfanylcysteine + Adenylyl-[sulfur-carrier protein] + Reduced acceptor <=> AMP + Thiocarboxy-[sulfur-carrier protein] + [Enzyme]-cysteine + Acceptor (R07461, EC 2.8.1.4). Catalysed by tRNA uracil 4-sulfurtransferase: thiI (ACFWHB_13785).
3) New starting compound: L-Tyrosine => Iminoglycine. L-Tyrosine + S-Adenosyl-L-methionine + Reduced acceptor <=> Iminoglycine + 4-Cresol + 5'-Deoxyadenosine + L-Methionine + Acceptor (R10246, EC 4.1.99.19). Catalysed by 2-iminoacetate synthase: thiH (ACFWHB_01805).
4) 1-Deoxy-D-xylulose 5-phosphate + Iminoglycine + Thiocarboxy-[sulfur-carrier protein] => 2-[(2R,5Z)-2-Carboxy-4-methylthiazol-5(2H)-ylidene]ethyl phosphate. Reaction R10247.
5) 2-[(2R,5Z)-2-Carboxy-4-methylthiazol-5(2H)-ylidene]ethyl phosphate => 2-(2-Carboxy-4-methylthiazol-5-yl)ethyl phosphate. Reaction R09977.
6) New starting compound: Aminoimidazole ribotide => 4-Amino-2-methyl-5-(phosphooxymethyl)pyrimidine. Aminoimidazole ribotide + S-Adenosyl-L-methionine <=> 4-Amino-2-methyl-5-(phosphooxymethyl)pyrimidine + 5'-Deoxyadenosine + L-Methionine + Formate + CO (R03472, EC 4.1.99.17). Catalysed by phosphomethylpyrimidine synthase: thiC (ACFWHB_01780).
7) 4-Amino-2-methyl-5-(phosphooxymethyl)pyrimidine => 4-Amino-5-hydroxymethyl-2-methylpyrimidine diphosphate. ATP + 4-Amino-2-methyl-5-(phosphooxymethyl)pyrimidine <=> ADP + 4-Amino-5-hydroxymethyl-2-methylpyrimidine diphosphate (R04509, EC 2.7.4.7). Catalysed by hydroxymethylpyrimidine kinase / phosphomethylpyrimidine kinase / thiamine-phosphate diphosphorylase: thiE (ACFWHB_01785).
8) 4-Amino-5-hydroxymethyl-2-methylpyrimidine diphosphate + 2-(2-Carboxy-4-methylthiazol-5-yl)ethyl phosphate => Thiamin monophosphate. 4-Amino-5-hydroxymethyl-2-methylpyrimidine diphosphate + 2-(2-Carboxy-4-methylthiazol-5-yl)ethyl phosphate <=> Thiamin monophosphate + Diphosphate + CO2 (R10712, EC 2.5.1.3). Catalysed by hydroxymethylpyrimidine kinase / phosphomethylpyrimidine kinase / thiamine-phosphate diphosphorylase: thiE.
9) Thiamin monophosphate => Thiamin diphosphate. ATP + Thiamin monophosphate <=> ADP + Thiamin diphosphate (R00617, EC 2.7.4.16). Catalysed by thiamine-monophosphate kinase: thiL (ACFWHB_16410).

Pyridoxal phosphate biosynthesis, erythrose-4P => pyridoxal-P (module M00124, complete in this genome)
1) D-Erythrose 4-phosphate <=> 4-Phospho-D-erythronate. D-Erythrose 4-phosphate + NAD+ + H2O <=> 4-Phospho-D-erythronate + NADH + H+ (R01825, EC 1.2.1.72). Catalysed by D-erythrose 4-phosphate dehydrogenase: epd (ACFWHB_03385).
2) 4-Phospho-D-erythronate <=> 2-Oxo-3-hydroxy-4-phosphobutanoate. Reaction R04210.
3) 2-Oxo-3-hydroxy-4-phosphobutanoate <=> O-Phospho-4-hydroxy-L-threonine. O-Phospho-4-hydroxy-L-threonine + 2-Oxoglutarate <=> 2-Oxo-3-hydroxy-4-phosphobutanoate + L-Glutamate (R05085, EC 2.6.1.52). Catalysed by phosphoserine aminotransferase: serC (ACFWHB_12790).
4) O-Phospho-4-hydroxy-L-threonine => 2-Amino-3-oxo-4-phosphonooxybutyrate. O-Phospho-4-hydroxy-L-threonine + NAD+ <=> 2-Amino-3-oxo-4-phosphonooxybutyrate + NADH + H+ (R05681, EC 1.1.1.262). Catalysed by 4-hydroxythreonine-4-phosphate dehydrogenase: pdxA (ACFWHB_04310).
5) 2-Amino-3-oxo-4-phosphonooxybutyrate => 3-Amino-2-oxopropyl phosphate. 2-Amino-3-oxo-4-phosphonooxybutyrate <=> 3-Amino-2-oxopropyl phosphate + CO2 (R07406, EC 1.1.1.262). Catalysed by 4-hydroxythreonine-4-phosphate dehydrogenase: pdxA.
6) 3-Amino-2-oxopropyl phosphate => Pyridoxine phosphate. 3-Amino-2-oxopropyl phosphate + 1-Deoxy-D-xylulose 5-phosphate <=> Pyridoxine phosphate + Orthophosphate + 2 H2O (R05838, EC 2.6.99.2). Catalysed by pyridoxine 5-phosphate synthase: pdxJ (ACFWHB_03500).
7) Pyridoxine phosphate => Pyridoxal phosphate. Pyridoxine phosphate + Oxygen <=> Hydrogen peroxide + Pyridoxal phosphate (R00278, EC 1.4.3.5). Catalysed by pyridoxamine 5'-phosphate oxidase: pdxH (ACFWHB_15070).

Pyrimidine ribonucleotide biosynthesis, UMP => UDP/UTP,CDP/CTP (module M00052, complete in this genome)
1) UMP <=> UDP. ATP + UMP <=> ADP + UDP (R00158, EC 2.7.4.22). Catalysed by uridylate kinase: pyrH (ACFWHB_05350).
2) UDP <=> UTP. ATP + UDP <=> ADP + UTP (R00156, EC 2.7.4.6). Catalysed by nucleoside-diphosphate kinase: ndk (ACFWHB_09205).
3) UTP => CTP. ATP + UTP + Ammonia <=> ADP + Orthophosphate + CTP (R00571, EC 6.3.4.2). Catalysed by CTP synthase: pyrG (ACFWHB_03535). Alternatively: ATP + UTP + L-Glutamine + H2O <=> ADP + Orthophosphate + CTP + L-Glutamate (R00573, EC 6.3.4.2). Catalysed by CTP synthase: pyrG.
4) CTP <=> CDP. ATP + CDP <=> ADP + CTP (R00570, EC 2.7.4.6). Catalysed by nucleoside-diphosphate kinase: ndk.

Biotin biosynthesis, pimeloyl-ACP/CoA => biotin (module M00123, complete in this genome)
1) Pimeloyl-[acyl-carrier protein] => 8-Amino-7-oxononanoate. Pimeloyl-[acyl-carrier protein] + L-Alanine <=> 8-Amino-7-oxononanoate + Acyl-carrier protein + CO2 (R10124, EC 2.3.1.47). Catalysed by 8-amino-7-oxononanoate synthase: bioF (ACFWHB_14825).
2) New starting compound: Pimeloyl-CoA => 8-Amino-7-oxononanoate. Pimeloyl-CoA + L-Alanine <=> 8-Amino-7-oxononanoate + CoA + CO2 (R03210, EC 2.3.1.47). Catalysed by 8-amino-7-oxononanoate synthase: bioF.
3) 8-Amino-7-oxononanoate => 7,8-Diaminononanoate. S-Adenosyl-L-methionine + 8-Amino-7-oxononanoate <=> S-Adenosyl-4-methylthio-2-oxobutanoate + 7,8-Diaminononanoate (R03231, EC 2.6.1.62). Catalysed by adenosylmethionine---8-amino-7-oxononanoate aminotransferase: bioA (ACFWHB_14835).
4) 7,8-Diaminononanoate => Dethiobiotin. ATP + 7,8-Diaminononanoate + CO2 <=> ADP + Orthophosphate + Dethiobiotin (R03182, EC 6.3.3.3). Catalysed by dethiobiotin synthetase: bioD (ACFWHB_14815).
5) Dethiobiotin => Biotin. Dethiobiotin + Sulfur donor + 2 S-Adenosyl-L-methionine + 2 e- + 2 H+ <=> Biotin + 2 L-Methionine + 2 5'-Deoxyadenosine (R01078, EC 2.8.1.6). Catalysed by biotin synthase: bioB (ACFWHB_14830).

Lipoic acid biosynthesis, plants and bacteria, octanoyl-ACP => dihydrolipoyl-E2/H (module M00881, complete in this genome)
1) Octanoyl-[acp] => [Lipoyl-carrier protein E2]-N6-octanoyl-L-lysine. Octanoyl-[acp] + Lipoyl-carrier protein E2 <=> [Lipoyl-carrier protein E2]-N6-octanoyl-L-lysine + Acyl-carrier protein (R12427, EC 2.3.1.181). Catalysed by lipoyl(octanoyl) transferase: lipB (ACFWHB_16125).
2) [Lipoyl-carrier protein E2]-N6-octanoyl-L-lysine => Enzyme N6-(dihydrolipoyl)lysine. [Lipoyl-carrier protein E2]-N6-octanoyl-L-lysine + [Fe-S] cluster scaffold protein carrying a [4Fe-4S]2+ cluster + 2 S-Adenosyl-L-methionine + 2 Reduced [2Fe-2S] ferredoxin + 8 H+ <=> Enzyme N6-(dihydrolipoyl)lysine + [Fe-S] cluster scaffold protein + 2 Hydrogen sulfide + 4 Fe2+ + 2 L-Methionine + 2 5'-Deoxyadenosine + 2 Oxidized [2Fe-2S] ferredoxin (R12423, EC 2.8.1.8). Catalysed by lipoyl synthase: lipA (ACFWHB_16130).
3) From the substrate of step 1: Octanoyl-[acp] => [Glycine cleavage system H]-N6-octanoyl-L-lysine. Octanoyl-[acp] + Glycine cleavage system H <=> [Glycine cleavage system H]-N6-octanoyl-L-lysine + Acyl-carrier protein (R12428, EC 2.3.1.181). Catalysed by lipoyl(octanoyl) transferase: lipB.
4) [Glycine cleavage system H]-N6-octanoyl-L-lysine => Dihydrolipoylprotein. [Glycine cleavage system H]-N6-octanoyl-L-lysine + [Fe-S] cluster scaffold protein carrying a [4Fe-4S]2+ cluster + 2 S-Adenosyl-L-methionine + 2 Reduced [2Fe-2S] ferredoxin + 8 H+ <=> Dihydrolipoylprotein + [Fe-S] cluster scaffold protein + 2 Hydrogen sulfide + 4 Fe2+ + 2 L-Methionine + 2 5'-Deoxyadenosine + 2 Oxidized [2Fe-2S] ferredoxin (R12424, EC 2.8.1.8). Catalysed by lipoyl synthase: lipA.

Adenine ribonucleotide biosynthesis, IMP => ADP,ATP (module M00049, complete in this genome)
1) IMP => N6-(1,2-Dicarboxyethyl)-AMP. Reaction R01135.
2) N6-(1,2-Dicarboxyethyl)-AMP => AMP. N6-(1,2-Dicarboxyethyl)-AMP <=> Fumarate + AMP (R01083, EC 4.3.2.2). Catalysed by adenylosuccinate lyase: purB (ACFWHB_06455).
3) AMP => ADP. Reaction R00127 or R00333.
4) ADP => ATP. ATP + NDP <=> ADP + Nucleoside triphosphate (R00331, EC 2.7.4.6). Catalysed by nucleoside-diphosphate kinase: ndk.

Glutathione biosynthesis, glutamate => glutathione (module M00118, complete in this genome)
1) L-Glutamate => gamma-L-Glutamyl-L-cysteine. ATP + L-Glutamate + L-Cysteine <=> ADP + Orthophosphate + gamma-L-Glutamyl-L-cysteine (R00894, EC 6.3.2.2). Catalysed by glutamate---cysteine ligase: gshA (ACFWHB_18110).
2) gamma-L-Glutamyl-L-cysteine => Glutathione. ATP + gamma-L-Glutamyl-L-cysteine + Glycine <=> ADP + Orthophosphate + Glutathione (R00497, EC 6.3.2.3). Catalysed by glutathione synthase: gshB (ACFWHB_15505).

Siroheme biosynthesis, glutamyl-tRNA => siroheme (module M00846, partly present)
1) L-Glutamyl-tRNA(Glu) => (S)-4-Amino-5-oxopentanoate. Reaction R04109 (hemA), as in step 2 of module M00121.
2) (S)-4-Amino-5-oxopentanoate => 5-Aminolevulinate. Reaction R02272.
3) 5-Aminolevulinate => Porphobilinogen. Reaction R00036 (hemB), as in step 4 of module M00121.
4) Porphobilinogen => Hydroxymethylbilane. Reaction R00084 (hemC), as in step 5 of module M00121.
5) Hydroxymethylbilane => Uroporphyrinogen III. Reaction R03165.
6) Uroporphyrinogen III => Precorrin 2. 2 S-Adenosyl-L-methionine + Uroporphyrinogen III <=> 2 S-Adenosyl-L-homocysteine + Precorrin 2 (R03194, EC 2.1.1.107). Catalysed by uroporphyrin-III C-methyltransferase / precorrin-2 dehydrogenase / sirohydrochlorin ferrochelatase: cysG (ACFWHB_03700), cysG (ACFWHB_20420); uroporphyrin-III C-methyltransferase: cobA (ACFWHB_16735); uroporphyrin-III C-methyltransferase: ACFWHB_19475.
7) Precorrin 2 => Sirohydrochlorin. Precorrin 2 + NAD+ <=> Sirohydrochlorin + NADH + H+ (R03947, EC 1.3.1.76). Catalysed by uroporphyrin-III C-methyltransferase / precorrin-2 dehydrogenase / sirohydrochlorin ferrochelatase: cysG.
8) Sirohydrochlorin => Siroheme. Siroheme + 2 H+ <=> Fe2+ + Sirohydrochlorin (R02864, EC 4.99.1.4). Catalysed by uroporphyrin-III C-methyltransferase / precorrin-2 dehydrogenase / sirohydrochlorin ferrochelatase: cysG.

Tetrahydrofolate biosynthesis, mediated by ribA and trpF, GTP => THF (module M00840, partly present)
1) GTP => 2,5-Diamino-6-(5-phospho-D-ribosylamino)pyrimidin-4(3H)-one. GTP + 4 H2O <=> Formate + 2,5-Diamino-6-(5-phospho-D-ribosylamino)pyrimidin-4(3H)-one + 2 Orthophosphate (R00425, EC 3.5.4.25). Catalysed by GTP cyclohydrolase II: ribA (ACFWHB_09455); 3,4-dihydroxy 2-butanone 4-phosphate synthase / GTP cyclohydrolase II: ribBA (ACFWHB_16425).
2) 2,5-Diamino-6-(5-phospho-D-ribosylamino)pyrimidin-4(3H)-one => Dihydroneopterin phosphate. Reaction R11072.
3) Dihydroneopterin phosphate => 7,8-Dihydroneopterin. Reaction R04621.
4) 7,8-Dihydroneopterin => 6-(Hydroxymethyl)-7,8-dihydropterin. 7,8-Dihydroneopterin <=> Glycolaldehyde + 6-(Hydroxymethyl)-7,8-dihydropterin (R03504, EC 4.1.2.25). Catalysed by 7,8-dihydroneopterin aldolase/epimerase/oxygenase: folB (ACFWHB_02580).
5) 6-(Hydroxymethyl)-7,8-dihydropterin => 6-Hydroxymethyl-7,8-dihydropterin diphosphate. Reaction R03503.
6) From the product of step 4: 6-(Hydroxymethyl)-7,8-dihydropterin => Dihydropteroate. 6-(Hydroxymethyl)-7,8-dihydropterin + 4-Aminobenzoate <=> Dihydropteroate + H2O (R03066, EC 2.5.1.15). Catalysed by dihydropteroate synthase: folP (ACFWHB_16295).
7) From the product of step 5: 6-Hydroxymethyl-7,8-dihydropterin diphosphate => Dihydropteroate. 6-Hydroxymethyl-7,8-dihydropterin diphosphate + 4-Aminobenzoate <=> Diphosphate + Dihydropteroate (R03067, EC 2.5.1.15). Catalysed by dihydropteroate synthase: folP.
8) Dihydropteroate => Dihydrofolate. Reaction R02237.
9) Dihydrofolate <=> Tetrahydrofolate. Tetrahydrofolate + NAD+ <=> Dihydrofolate + NADH + H+ (R00936, EC 1.5.1.3). Catalysed by dihydrofolate reductase: folA (ACFWHB_16650). Alternatively: Tetrahydrofolate + NADP+ <=> Dihydrofolate + NADPH + H+ (R00939, EC 1.5.1.3). Catalysed by dihydrofolate reductase: folA.

De novo pyrimidine biosynthesis, glutamine (+ PRPP) => UMP (module M00051, partly present)
1) L-Glutamine => Carbamoyl phosphate. 2 ATP + L-Glutamine + HCO3- + H2O <=> 2 ADP + Orthophosphate + L-Glutamate + Carbamoyl phosphate (R00575, EC 6.3.5.5). Catalysed by carbamoyl-phosphate synthase large subunit: carB (ACFWHB_08405); carbamoyl-phosphate synthase small subunit: carA (ACFWHB_08400).
2) Carbamoyl phosphate => N-Carbamoyl-L-aspartate. Carbamoyl phosphate + L-Aspartate <=> Orthophosphate + N-Carbamoyl-L-aspartate (R01397, EC 2.1.3.2). Catalysed by aspartate carbamoyltransferase catalytic subunit: pyrB (ACFWHB_20230); aspartate carbamoyltransferase regulatory subunit: pyrI (ACFWHB_20235).
3) N-Carbamoyl-L-aspartate => (S)-Dihydroorotate. Reaction R01993.
4) (S)-Dihydroorotate => Orotate. (S)-Dihydroorotate + Quinone <=> Orotate + Hydroquinone (R01868, EC 1.3.5.2). Catalysed by dihydroorotate dehydrogenase: pyrD (ACFWHB_10555).
5) Orotate + 5-Phospho-alpha-D-ribose 1-diphosphate => Orotidine 5'-phosphate. Orotidine 5'-phosphate + Diphosphate <=> Orotate + 5-Phospho-alpha-D-ribose 1-diphosphate (R01870, EC 2.4.2.10). Catalysed by orotate phosphoribosyltransferase: pyrE (ACFWHB_20710).
6) Orotidine 5'-phosphate => UMP. Orotidine 5'-phosphate <=> UMP + CO2 (R00965, EC 4.1.1.23). Catalysed by orotidine-5'-phosphate decarboxylase: pyrF (ACFWHB_09485).

Molybdenum cofactor biosynthesis, GTP => molybdenum cofactor (module M00880, partly present)
1) GTP => (8S)-3',8-Cyclo-7,8-dihydroguanosine 5'-triphosphate. GTP + S-Adenosyl-L-methionine + Reduced acceptor <=> (8S)-3',8-Cyclo-7,8-dihydroguanosine 5'-triphosphate + 5'-Deoxyadenosine + L-Methionine + Acceptor (R09394, EC 4.1.99.22). Catalysed by GTP 3',8-cyclase: moaA (ACFWHB_14350).
2) (8S)-3',8-Cyclo-7,8-dihydroguanosine 5'-triphosphate => Precursor Z. (8S)-3',8-Cyclo-7,8-dihydroguanosine 5'-triphosphate + H2O <=> Precursor Z + Diphosphate (R11372, EC 4.6.1.17). Catalysed by cyclic pyranopterin monophosphate synthase: moaC (ACFWHB_14305).
3) Precursor Z => Molybdopterin. Precursor Z + 2 Thiocarboxy-[sulfur-carrier protein] <=> Molybdopterin + 2 Sulfur-carrier protein (R09395, EC 2.8.1.12). Catalysed by molybdopterin synthase catalytic subunit: moaE (ACFWHB_14295).
4) Molybdopterin => Adenylated molybdopterin. ATP + Molybdopterin <=> Diphosphate + Adenylated molybdopterin (R09726, EC 2.7.7.75). Catalysed by molybdopterin adenylyltransferase: moaB (ACFWHB_14310); molybdopterin adenylyltransferase: mog (ACFWHB_16670).
5) Adenylated molybdopterin => Molybdoenzyme molybdenum cofactor. Reaction R09735.

C1-unit interconversion, prokaryotes (module M00140, partly present)
1) Tetrahydrofolate => 5,10-Methylenetetrahydrofolate. 5,10-Methylenetetrahydrofolate + Glycine + H2O <=> Tetrahydrofolate + L-Serine (R00945, EC 2.1.2.1). Catalysed by glycine hydroxymethyltransferase: glyA (ACFWHB_16450).
2) 5,10-Methylenetetrahydrofolate <=> 5,10-Methenyltetrahydrofolate. 5,10-Methylenetetrahydrofolate + NADP+ <=> 5,10-Methenyltetrahydrofolate + NADPH (R01220, EC 1.5.1.5). Catalysed by methylenetetrahydrofolate dehydrogenase (NADP+) / methenyltetrahydrofolate cyclohydrolase: folD (ACFWHB_09575).
3) 5,10-Methenyltetrahydrofolate <=> 10-Formyltetrahydrofolate. 5,10-Methenyltetrahydrofolate + H2O <=> 10-Formyltetrahydrofolate + H+ (R01655, EC 3.5.4.9). Catalysed by methylenetetrahydrofolate dehydrogenase (NADP+) / methenyltetrahydrofolate cyclohydrolase: folD.
4) 10-Formyltetrahydrofolate => Tetrahydrofolate. Reaction R00943.

NAD biosynthesis, aspartate => quinolinate => NAD (module M00115, partly present)
1) L-Aspartate => Iminoaspartate. Reaction R00481 or R07410 or R07407.
2) Iminoaspartate => Quinolinate. Quinolinate + 2 H2O + Orthophosphate <=> Iminoaspartate + Glycerone phosphate (R04292, EC 2.5.1.72). Catalysed by quinolinate synthase: nadA (ACFWHB_17695).
3) Quinolinate => Nicotinate D-ribonucleotide. Nicotinate D-ribonucleotide + Diphosphate + CO2 <=> Quinolinate + 5-Phospho-alpha-D-ribose 1-diphosphate (R03348, EC 2.4.2.19). Catalysed by nicotinate-nucleotide pyrophosphorylase (carboxylating): nadC (ACFWHB_02465).
4) Nicotinate D-ribonucleotide => Deamino-NAD+. ATP + Nicotinate D-ribonucleotide <=> Diphosphate + Deamino-NAD+ (R03005, EC 2.7.7.18). Catalysed by nicotinate-nucleotide adenylyltransferase: nadD (ACFWHB_16075).
5) Deamino-NAD+ => NAD+. Reaction R00189 or R00257.

Further reactions
  Isochorismate => 2-Succinyl-5-enolpyruvyl-6-hydroxy-3-cyclohexene-1-carboxylate. Isochorismate + 2-Oxoglutarate <=> 2-Succinyl-5-enolpyruvyl-6-hydroxy-3-cyclohexene-1-carboxylate + CO2 (R08165, EC 2.2.1.9). Catalysed by 2-succinyl-5-enolpyruvyl-6-hydroxy-3-cyclohexene-1-carboxylate synthase: menD (ACFWHB_19225).
  (1R,6R)-6-Hydroxy-2-succinylcyclohexa-2,4-diene-1-carboxylate => 2-Succinylbenzoate. 2-Succinylbenzoate + H2O <=> (1R,6R)-6-Hydroxy-2-succinylcyclohexa-2,4-diene-1-carboxylate (R04031, EC 4.2.1.113). Catalysed by o-succinylbenzoate synthase: menC (ACFWHB_19240).
  2-Succinylbenzoyl-CoA => 1,4-Dihydroxy-2-naphthoyl-CoA. 2-Succinylbenzoyl-CoA <=> 1,4-Dihydroxy-2-naphthoyl-CoA + H2O (R07263, EC 4.1.3.36). Catalysed by naphthoate synthase: menB (ACFWHB_19235).
  1,4-Dihydroxy-2-naphthoyl-CoA => 1,4-Dihydroxy-2-naphthoate. 1,4-Dihydroxy-2-naphthoyl-CoA + H2O <=> 1,4-Dihydroxy-2-naphthoate + CoA (R07262, EC 3.1.2.28). Catalysed by 1,4-dihydroxy-2-naphthoyl-CoA hydrolase: ACFWHB_08885.
  Malonyl-[acyl-carrier protein] => Malonyl-[acp] methyl ester. S-Adenosyl-L-methionine + Malonyl-[acyl-carrier protein] <=> S-Adenosyl-L-homocysteine + Malonyl-[acp] methyl ester (R09543, EC 2.1.1.197). Catalysed by malonyl-CoA O-methyltransferase: bioC (ACFWHB_14820).
  Malonyl-[acp] methyl ester => 3-Ketoglutaryl-[acp] methyl ester. Malonyl-[acp] methyl ester + Malonyl-[acyl-carrier protein] <=> 3-Ketoglutaryl-[acp] methyl ester + CO2 + Acyl-carrier protein (R10115, EC 2.3.1.179, 2.3.1.41). Catalysed by 3-oxoacyl-[acyl-carrier-protein] synthase I: fabB (ACFWHB_12555); 3-oxoacyl-[acyl-carrier-protein] synthase II: fabF (ACFWHB_00775), fabF (ACFWHB_10890).
  Glutaryl-[acp] methyl ester => 3-Ketopimeloyl-[acp] methyl ester. Glutaryl-[acp] methyl ester + Malonyl-[acyl-carrier protein] <=> 3-Ketopimeloyl-[acp] methyl ester + CO2 + Acyl-carrier protein (R10119, EC 2.3.1.179, 2.3.1.41). Catalysed by 3-oxoacyl-[acyl-carrier-protein] synthase I: fabB; 3-oxoacyl-[acyl-carrier-protein] synthase II: fabF.
  Pimeloyl-[acyl-carrier protein] methyl ester => Pimeloyl-[acyl-carrier protein]. Pimeloyl-[acyl-carrier protein] methyl ester + H2O <=> Pimeloyl-[acyl-carrier protein] + Methanol (R09725, EC 3.1.1.85). Catalysed by pimeloyl-[acyl-carrier protein] methyl ester esterase: bioH (ACFWHB_01130).
  2,5-Diamino-6-(5-phospho-D-ribosylamino)pyrimidin-4(3H)-one => 5-Amino-6-(5'-phosphoribosylamino)uracil. 2,5-Diamino-6-(5-phospho-D-ribosylamino)pyrimidin-4(3H)-one + H2O <=> 5-Amino-6-(5'-phosphoribosylamino)uracil + Ammonia (R03459, EC 3.5.4.26). Catalysed by diaminohydroxyphosphoribosylaminopyrimidine deaminase / 5-amino-6-(5-phosphoribosylamino)uracil reductase: ribD (ACFWHB_16435).
  5-Amino-6-(5'-phosphoribosylamino)uracil => 5-Amino-6-(5'-phospho-D-ribitylamino)uracil. 5-Amino-6-(5'-phospho-D-ribitylamino)uracil + NADP+ <=> 5-Amino-6-(5'-phosphoribosylamino)uracil + NADPH + H+ (R03458, EC 1.1.1.193). Catalysed by diaminohydroxyphosphoribosylaminopyrimidine deaminase / 5-amino-6-(5-phosphoribosylamino)uracil reductase: ribD.
  D-Ribulose 5-phosphate => L-3,4-Dihydroxybutan-2-one 4-phosphate. D-Ribulose 5-phosphate <=> L-3,4-Dihydroxybutan-2-one 4-phosphate + Formate (R07281, EC 4.1.99.12). Catalysed by 3,4-dihydroxy 2-butanone 4-phosphate synthase: ribB (ACFWHB_05975); 3,4-dihydroxy 2-butanone 4-phosphate synthase / GTP cyclohydrolase II: ribBA.
  5-Amino-6-(1-D-ribitylamino)uracil + L-3,4-Dihydroxybutan-2-one 4-phosphate => 6,7-Dimethyl-8-(D-ribityl)lumazine. 5-Amino-6-(1-D-ribitylamino)uracil + L-3,4-Dihydroxybutan-2-one 4-phosphate <=> 6,7-Dimethyl-8-(D-ribityl)lumazine + 2 H2O + Orthophosphate (R04457, EC 2.5.1.78). Catalysed by 6,7-dimethyl-8-ribityllumazine synthase: ribE (ACFWHB_16420).
  4-Hydroxybenzoate + all-trans-Polyprenyl diphosphate => 4-Hydroxy-3-polyprenylbenzoate. all-trans-Polyprenyl diphosphate + 4-Hydroxybenzoate <=> 4-Hydroxy-3-polyprenylbenzoate + Diphosphate (R05000, EC 2.5.1.39). Catalysed by 4-hydroxybenzoate polyprenyltransferase: ubiA (ACFWHB_00485).
  2-Polyprenyl-6-hydroxyphenol => 2-Polyprenyl-6-methoxyphenol. 2-Polyprenyl-6-hydroxyphenol + S-Adenosyl-L-methionine <=> 2-Polyprenyl-6-methoxyphenol + S-Adenosyl-L-homocysteine (R08769, EC 2.1.1.222). Catalysed by 2-polyprenyl-6-hydroxyphenyl methylase / 3-demethylubiquinone-9 3-methyltransferase: ubiG (ACFWHB_10325).
  2-Polyprenyl-6-methoxyphenol => 2-Methoxy-6-all-trans-polyprenyl-1,4-benzoquinol. 2-Polyprenyl-6-methoxyphenol + Oxygen <=> 2-Methoxy-6-all-trans-polyprenyl-1,4-benzoquinol + H2O (R12658, EC 1.14.13.-). Catalysed by 2-octaprenyl-6-methoxyphenol hydroxylase: ubiH (ACFWHB_09010).
  3-Demethylubiquinol => Ubiquinol. S-Adenosyl-L-methionine + 3-Demethylubiquinol <=> S-Adenosyl-L-homocysteine + Ubiquinol (R12657, EC 2.1.1.64). Catalysed by 2-polyprenyl-6-hydroxyphenyl methylase / 3-demethylubiquinone-9 3-methyltransferase: ubiG.
  Coproporphyrin III => Fe-coproporphyrin III. Fe-coproporphyrin III + 2 H+ <=> Coproporphyrin III + Fe2+ (R11329, EC 4.99.1.9). Catalysed by protoporphyrin/coproporphyrin ferrochelatase: hemH.
  D-Glucose 1-phosphate => UDP-glucose. UTP + D-Glucose 1-phosphate <=> Diphosphate + UDP-glucose (R00289, EC 2.7.7.9). Catalysed by UTP--glucose-1-phosphate uridylyltransferase: galU (ACFWHB_17290).
  3-Methyl-2-oxobutanoic acid => 2-Dehydropantoate. 5,10-Methylenetetrahydrofolate + 3-Methyl-2-oxobutanoic acid + H2O <=> Tetrahydrofolate + 2-Dehydropantoate (R01226, EC 2.1.2.11). Catalysed by 3-methyl-2-oxobutanoate hydroxymethyltransferase: panB (ACFWHB_03845).
  Pantetheine 4'-phosphate => Dephospho-CoA. ATP + Pantetheine 4'-phosphate <=> Diphosphate + Dephospho-CoA (R03035, EC 2.7.7.3). Catalysed by pantetheine-phosphate adenylyltransferase: coaD (ACFWHB_20750).
  (R)-Pantoate + beta-Alanine => Pantothenate. ATP + (R)-Pantoate + beta-Alanine <=> AMP + Diphosphate + Pantothenate (R02473, EC 6.3.2.1). Catalysed by pantoate--beta-alanine ligase: panC (ACFWHB_03840).
  Pantothenate => D-4'-Phosphopantothenate. ATP + Pantothenate <=> ADP + D-4'-Phosphopantothenate (R03018, EC 2.7.1.33). Catalysed by type I pantothenate kinase: coaA (ACFWHB_20005).
  8-Amino-7-(carboxyamino)nonanoate => Dethiobiotin. 8-Amino-7-(carboxyamino)nonanoate + ATP <=> Dethiobiotin + ADP + Orthophosphate (R12934, EC 6.3.3.3). Catalysed by dethiobiotin synthetase: bioD.
  Chorismate => 4-Amino-4-deoxychorismate. Chorismate + L-Glutamine <=> 4-Amino-4-deoxychorismate + L-Glutamate (R01716, EC 2.6.1.85). Catalysed by para-aminobenzoate synthetase component I: pabB (ACFWHB_09860).
  4-Amino-4-deoxychorismate => 4-Aminobenzoate. 4-Amino-4-deoxychorismate <=> 4-Aminobenzoate + Pyruvate (R05553, EC 4.1.3.38). Catalysed by 4-amino-4-deoxychorismate lyase: pabC (ACFWHB_10885).
  Heme => Heme O. Heme + H2O + trans,trans-Farnesyl diphosphate <=> Heme O + Diphosphate (R07411, EC 2.5.1.141). Catalysed by heme o synthase: cyoE (ACFWHB_02790), cyoE (ACFWHB_06845).
  GTP => 7,8-Dihydroneopterin 3'-triphosphate. GTP + H2O <=> 7,8-Dihydroneopterin 3'-triphosphate + Formate (R00424, EC 3.5.4.16). Catalysed by GTP cyclohydrolase IA: folE (ACFWHB_14250).
  4-Methyl-5-(2-phosphooxyethyl)thiazole + 4-Amino-5-hydroxymethyl-2-methylpyrimidine diphosphate => Thiamin monophosphate. 4-Amino-5-hydroxymethyl-2-methylpyrimidine diphosphate + 4-Methyl-5-(2-phosphooxyethyl)thiazole <=> Diphosphate + Thiamin monophosphate (R03223, EC 2.5.1.3). Catalysed by hydroxymethylpyrimidine kinase / phosphomethylpyrimidine kinase / thiamine-phosphate diphosphorylase: thiE.
  NAD+ => NADP+. ATP + NAD+ <=> ADP + NADP+ (R00104, EC 2.7.1.23). Catalysed by NAD+ kinase: nadK (ACFWHB_06640).
  Dihydrofolate <=> Folate. Dihydrofolate + NAD+ <=> Folate + NADH + H+ (R02235, EC 1.5.1.3). Catalysed by dihydrofolate reductase: folA.
  Folate => Tetrahydrofolate. Tetrahydrofolate + 2 NAD+ <=> Folate + 2 NADH + 2 H+ (R00937, EC 1.5.1.3). Catalysed by dihydrofolate reductase: folA.
  Folate => Tetrahydrofolate. Tetrahydrofolate + 2 NADP+ <=> Folate + 2 NADPH + 2 H+ (R00940, EC 1.5.1.3). Catalysed by dihydrofolate reductase: folA.
  Dihydrofolate <=> Folate. Dihydrofolate + NADP+ <=> Folate + NADPH + H+ (R02236, EC 1.5.1.3). Catalysed by dihydrofolate reductase: folA.
  4-Amino-5-hydroxymethyl-2-methylpyrimidine => 4-Amino-2-methyl-5-(phosphooxymethyl)pyrimidine. ATP + 4-Amino-5-hydroxymethyl-2-methylpyrimidine <=> ADP + 4-Amino-2-methyl-5-(phosphooxymethyl)pyrimidine (R03471, EC 2.7.1.49). Catalysed by hydroxymethylpyrimidine kinase / phosphomethylpyrimidine kinase / thiamine-phosphate diphosphorylase: thiE.
  Enzyme N6-(dihydrolipoyl)lysine <=> Enzyme N6-(lipoyl)lysine. Enzyme N6-(dihydrolipoyl)lysine + NAD+ <=> Enzyme N6-(lipoyl)lysine + NADH + H+ (R07618, EC 1.8.1.4). Catalysed by dihydrolipoyl dehydrogenase: lpdA (ACFWHB_02495).
  Pyridoxal <=> Pyridoxal phosphate. ATP + Pyridoxal <=> ADP + Pyridoxal phosphate (R00174, EC 2.7.1.35). Catalysed by pyridoxine kinase: pdxY (ACFWHB_09960).
  L-Methionine => S-Adenosyl-L-methionine. Orthophosphate + Diphosphate + S-Adenosyl-L-methionine <=> ATP + L-Methionine + H2O (R00177, EC 2.5.1.6). Catalysed by S-adenosylmethionine synthetase: metK (ACFWHB_15485).
  Nicotinate => Nicotinate D-ribonucleotide. Nicotinate D-ribonucleotide + Diphosphate + ADP + Orthophosphate <=> Nicotinate + 5-Phospho-alpha-D-ribose 1-diphosphate + ATP + H2O + H+ (R01724, EC 6.3.4.21). Catalysed by nicotinate phosphoribosyltransferase: pncB (ACFWHB_20670).
  Pyridoxine <=> Pyridoxine phosphate. ATP + Pyridoxine <=> ADP + Pyridoxine phosphate (R01909, EC 2.7.1.35). Catalysed by pyridoxine kinase: pdxY.
  7,8-Dihydrobiopterin => Tetrahydrobiopterin. Tetrahydrobiopterin + NADP+ <=> 7,8-Dihydrobiopterin + NADPH + H+ (R11765, EC 1.5.1.3). Catalysed by dihydrofolate reductase: folA.

Modules complete in this genome
  Thiamine biosynthesis, prokaryotes, AIR (+ DXP/tyrosine) => TMP/TPP (M00127)
  Adenine ribonucleotide biosynthesis, IMP => ADP,ATP (M00049)
  Pyrimidine ribonucleotide biosynthesis, UMP => UDP/UTP,CDP/CTP (M00052)
  Menaquinone biosynthesis, chorismate (+ polyprenyl-PP) => menaquinol (M00116)
  Ubiquinone biosynthesis, prokaryotes, chorismate (+ polyprenyl-PP) => ubiquinol (M00117)
  Glutathione biosynthesis, glutamate => glutathione (M00118)
  Coenzyme A biosynthesis, pantothenate => CoA (M00120)
  Heme biosynthesis, plants and bacteria, glutamate => heme (M00121)
  Biotin biosynthesis, pimeloyl-ACP/CoA => biotin (M00123)
  Pyridoxal phosphate biosynthesis, erythrose-4P => pyridoxal-P (M00124)
  Lipoic acid biosynthesis, plants and bacteria, octanoyl-ACP => dihydrolipoyl-E2/H (M00881)
